Lipoic acid metabolism - Yersinia enterocolitica (type O:5) YE53/03
KEGG pathway yee00785
Organism: Yersinia enterocolitica (type O:5) YE53/03 (Prokaryotes > Bacteria > Enterobacteria > Yersinia)
Projected from a reference pathway through KEGG orthologs, so not all of it need apply to this organism.
Class: Metabolism > Metabolism of cofactors and vitamins

Pyruvate oxidation, pyruvate => acetyl-CoA (module M00307, complete in this genome):
Step 1: Pyruvate + Thiamin diphosphate => 2-(alpha-Hydroxyethyl)thiamine diphosphate. Pyruvate + Thiamin diphosphate <=> 2-(alpha-Hydroxyethyl)thiamine diphosphate + CO2 (R00014, EC 1.2.4.1). Catalysed by pyruvate dehydrogenase E1 component: aceE (YE5303_26451).
Step 2: 2-(alpha-Hydroxyethyl)thiamine diphosphate + Enzyme N6-(lipoyl)lysine <=> [Dihydrolipoyllysine-residue acetyltransferase] S-acetyldihydrolipoyllysine + Thiamin diphosphate (R03270, EC 1.2.4.1). Catalysed by pyruvate dehydrogenase E1 component: aceE.
Step 3: [Dihydrolipoyllysine-residue acetyltransferase] S-acetyldihydrolipoyllysine => Acetyl-CoA + Enzyme N6-(dihydrolipoyl)lysine. Acetyl-CoA + Enzyme N6-(dihydrolipoyl)lysine <=> CoA + [Dihydrolipoyllysine-residue acetyltransferase] S-acetyldihydrolipoyllysine (R02569, EC 2.3.1.12). Catalysed by pyruvate dehydrogenase E2 component (dihydrolipoyllysine-residue acetyltransferase): aceF (YE5303_26441).
* Alternative to steps 1-3: Pyruvate => Acetyl-CoA. Pyruvate + CoA + NAD+ <=> Acetyl-CoA + CO2 + NADH + H+ (R00209, EC 1.2.1.104). Catalysed by pyruvate dehydrogenase E1 component: aceE; dihydrolipoyl dehydrogenase: lpdA (YE5303_26431), YE5303_42201; pyruvate dehydrogenase E2 component (dihydrolipoyllysine-residue acetyltransferase): aceF. Alternatively: 2 Reduced ferredoxin + Acetyl-CoA + CO2 + 2 H+ <=> 2 Oxidized ferredoxin + Pyruvate + CoA (R01196, EC 1.2.7.1). Catalysed by pyruvate-ferredoxin/flavodoxin oxidoreductase: nifJ (YE5303_19471). Alternatively: Pyruvate + CoA + Oxidized flavodoxin <=> Acetyl-CoA + CO2 + Reduced flavodoxin (R10866, EC 1.2.8.1). Catalysed by pyruvate-ferredoxin/flavodoxin oxidoreductase: nifJ.
Step 4: Enzyme N6-(dihydrolipoyl)lysine <=> Enzyme N6-(lipoyl)lysine. Enzyme N6-(dihydrolipoyl)lysine + NAD+ <=> Enzyme N6-(lipoyl)lysine + NADH + H+ (R07618, EC 1.8.1.4). Catalysed by dihydrolipoyl dehydrogenase: lpdA, YE5303_42201.

Glycine cleavage system (module M00621, complete in this genome):
Step 1: Glycine + Lipoylprotein <=> [Protein]-S8-aminomethyldihydrolipoyllysine + CO2 (R03425, EC 1.4.4.2). Catalysed by glycine cleavage system P protein (glycine dehydrogenase): gcvP (YE5303_04721).
Step 2: [Protein]-S8-aminomethyldihydrolipoyllysine + Tetrahydrofolate <=> Dihydrolipoylprotein + 5,10-Methylenetetrahydrofolate + Ammonia (R04125, EC 2.1.2.10). Catalysed by glycine cleavage system T protein (aminomethyltransferase): gcvT (YE5303_04701).
Step 3: Dihydrolipoylprotein <=> Lipoylprotein. Dihydrolipoylprotein + NAD+ <=> Lipoylprotein + NADH + H+ (R03815, EC 1.8.1.4). Catalysed by dihydrolipoyl dehydrogenase: lpdA, YE5303_42201.
Step 4: From the substrate of step 2: Glycine + Tetrahydrofolate => Ammonia + 5,10-Methylenetetrahydrofolate. Glycine + Tetrahydrofolate + NAD+ <=> 5,10-Methylenetetrahydrofolate + Ammonia + CO2 + NADH + H+ (R01221, EC 1.4.1.27). Catalysed by glycine cleavage system P protein (glycine dehydrogenase): gcvP; dihydrolipoyl dehydrogenase: lpdA, YE5303_42201; glycine cleavage system T protein (aminomethyltransferase): gcvT; glycine cleavage system H protein: gcsH (YE5303_04711).

Lipoic acid biosynthesis, plants and bacteria, octanoyl-ACP => dihydrolipoyl-E2/H (module M00881, partly present):
Step 1: Octanoyl-[acp] => [Lipoyl-carrier protein E2]-N6-octanoyl-L-lysine. Reaction R12427. No gene is listed for this step.
Step 2: [Lipoyl-carrier protein E2]-N6-octanoyl-L-lysine => Enzyme N6-(dihydrolipoyl)lysine. [Lipoyl-carrier protein E2]-N6-octanoyl-L-lysine + [Fe-S] cluster scaffold protein carrying a [4Fe-4S]2+ cluster + 2 S-Adenosyl-L-methionine + 2 Reduced [2Fe-2S] ferredoxin + 8 H+ <=> Enzyme N6-(dihydrolipoyl)lysine + [Fe-S] cluster scaffold protein + 2 Hydrogen sulfide + 4 Fe2+ + 2 L-Methionine + 2 5'-Deoxyadenosine + 2 Oxidized [2Fe-2S] ferredoxin (R12423, EC 2.8.1.8). Catalysed by lipoyl synthase: lipA (YE5303_34471).
Step 3: From the substrate of step 1: Octanoyl-[acp] => [Glycine cleavage system H]-N6-octanoyl-L-lysine. Reaction R12428. No gene is listed for this step.
Step 4: [Glycine cleavage system H]-N6-octanoyl-L-lysine => Dihydrolipoylprotein. [Glycine cleavage system H]-N6-octanoyl-L-lysine + [Fe-S] cluster scaffold protein carrying a [4Fe-4S]2+ cluster + 2 S-Adenosyl-L-methionine + 2 Reduced [2Fe-2S] ferredoxin + 8 H+ <=> Dihydrolipoylprotein + [Fe-S] cluster scaffold protein + 2 Hydrogen sulfide + 4 Fe2+ + 2 L-Methionine + 2 5'-Deoxyadenosine + 2 Oxidized [2Fe-2S] ferredoxin (R12424, EC 2.8.1.8). Catalysed by lipoyl synthase: lipA.

Further reactions:
* 2-Oxoglutarate + Thiamin diphosphate => 3-Carboxy-1-hydroxypropyl-ThPP. 2-Oxoglutarate + Thiamin diphosphate <=> 3-Carboxy-1-hydroxypropyl-ThPP + CO2 (R00621, EC 1.2.4.2). Catalysed by 2-oxoglutarate dehydrogenase E1 component: sucA (YE5303_33701).
* 3-Carboxy-1-hydroxypropyl-ThPP + Enzyme N6-(lipoyl)lysine <=> [Dihydrolipoyllysine-residue succinyltransferase] S-succinyldihydrolipoyllysine + Thiamin diphosphate (R03316, EC 1.2.4.2). Catalysed by 2-oxoglutarate dehydrogenase E1 component: sucA.
* [Dihydrolipoyllysine-residue succinyltransferase] S-glutaryldihydrolipoyllysine => Enzyme N6-(dihydrolipoyl)lysine + Glutaryl-CoA. Glutaryl-CoA + Enzyme N6-(dihydrolipoyl)lysine <=> CoA + [Dihydrolipoyllysine-residue succinyltransferase] S-glutaryldihydrolipoyllysine (R02571, EC 2.3.1.61). Catalysed by 2-oxoglutarate dehydrogenase E2 component (dihydrolipoamide succinyltransferase): sucB (YE5303_33691).
* [Dihydrolipoyllysine-residue succinyltransferase] S-succinyldihydrolipoyllysine => Succinyl-CoA + Enzyme N6-(dihydrolipoyl)lysine. Succinyl-CoA + Enzyme N6-(dihydrolipoyl)lysine <=> CoA + [Dihydrolipoyllysine-residue succinyltransferase] S-succinyldihydrolipoyllysine (R02570, EC 2.3.1.61). Catalysed by 2-oxoglutarate dehydrogenase E2 component (dihydrolipoamide succinyltransferase): sucB.
* (R)-Lipoate => Lipoyl-AMP. ATP + (R)-Lipoate <=> Diphosphate + Lipoyl-AMP (R07770, EC 6.3.1.20). Catalysed by lipoate---protein ligase: lplA (YE5303_20261).
* Octanoic acid => [Lipoyl-carrier protein E2]-N6-octanoyl-L-lysine. ATP + Octanoic acid + Lipoyl-carrier protein E2 <=> [Lipoyl-carrier protein E2]-N6-octanoyl-L-lysine + AMP + Diphosphate (R12429, EC 6.3.1.20). Catalysed by lipoate---protein ligase: lplA.
* (R)-Lipoate => Lipoylprotein. ATP + (R)-Lipoate + Glycine cleavage system H <=> Lipoylprotein + AMP + Diphosphate (R12433, EC 6.3.1.20). Catalysed by lipoate---protein ligase: lplA.
* Dihydrolipoate => Dihydrolipoyl-AMP. ATP + Dihydrolipoate <=> Dihydrolipoyl-AMP + Diphosphate (R12434). Catalysed by lipoate---protein ligase: lplA.
* (R)-Lipoate => Enzyme N6-(lipoyl)lysine. ATP + (R)-Lipoate + Lipoyl-carrier protein E2 <=> Enzyme N6-(lipoyl)lysine + AMP + Diphosphate (R12449, EC 6.3.1.20). Catalysed by lipoate---protein ligase: lplA.

Modules complete in this genome:
* Glycine cleavage system (M00621)
* Pyruvate oxidation, pyruvate => acetyl-CoA (M00307)
